A KEGG organism pathway
Organism: Porphyromonas gingivalis ATCC 33277 (Prokaryotes > Bacteria > Bacteroidota > Porphyromonas)
The steps and any description are KEGG's general ones. This genome's genes are matched to them by orthology.

Genes:
* dnaK (PGN_0916): molecular chaperone DnaK [K04043]
* groEL (PGN_1452): chaperonin GroEL [K04077; EC 5.6.1.7]
* htpG (PGN_0041): molecular chaperone HtpG [K04079]

This pathway is Integrated stress response (ISR) signaling pathway - Porphyromonas gingivalis ATCC 33277.
KEGG pathway pgn04156
Class: Cellular Processes > Cell growth and death
